One subsystem of Clostridioides difficile 630_GCF_000009205.2.seed (wupeng1998/PEAR), a genome-scale metabolic model of Clostridioides difficile 630: 37 reactions and 24 genes.
The model file names no subsystems; reactions are grouped by the subsystem or pathway that their identifiers have in BiGG, VMH, KEGG or MetaCyc, so a group may be only a fragment of its pathway.

1. ATP:cob(I)yrinic acid-a,c-diamide Cobeta-adenosyltransferase, EC 2.5.1.17
   ATP + H+ + Cob(I)yrinate diamide -> Triphosphate + Adenosyl cobyrinate diamide  (cytosol)
   Genes: WP_011861391.1

2. adenosylcobyric acid synthase (glutamine-hydrolysing), EC 6.3.5.10
   4 H2O + 4 ATP + 4 L-Glutamine + Adenosyl cobyrinate diamide -> 4 ADP + 4 Phosphate + 4 L-Glutamate + 4 H+ + Adenosylcobyric acid  (cytosol)
   Genes: KNZ77_RS17285

3. L-Glutamate:tRNA(Glu) ligase (AMP-forming), EC 6.1.1.17, 6.1.1.24
   ATP + L-Glutamate + tRNA-Glu -> PPi + AMP + H+ + L-Glutamyl-tRNA-Glu  (cytosol)
   Genes: gltX

4. adenosylcobyric acid:(R)-1-aminopropan-2-yl phosphate ligase, EC 6.3.1.10
   ATP + (R)-1-Aminopropan-2-yl phosphate + Adenosylcobyric acid -> ADP + Phosphate + H+ + Adenosyl cobinamide phosphate  (cytosol)
   Genes: WP_011861967.1

5. Adenosyl cobinamide phosphate guanyltransferase, EC 2.7.7.62
   GTP + Adenosyl cobinamide phosphate -> PPi + H+ + Adenosylcobinamide-GDP  (cytosol)
   Genes: cobU

6. Adenosylcobalamin 5'-phosphate synthase, EC 2.7.8.26
   alpha-Ribazole + Adenosylcobinamide-GDP <-> H+ + GMP + Calomide  (cytosol)
   Genes: cobS

7. adenosylcobyric acid:(R)-1-aminopropan-2-ol ligase (ADP-forming), EC 6.3.1.10
   ATP + 1-Aminopropan-2-ol + Adenosylcobyric acid -> ADP + Phosphate + H+ + Adenosyl cobinamide  (cytosol)
   Genes: WP_011861967.1

8. Adenosyl cobinamide kinase, EC 2.7.1.156
   ATP + Adenosyl cobinamide -> ADP + H+ + Adenosyl cobinamide phosphate  (cytosol)
   Genes: cobU

9. rxn04413, EC 2.7.1.156
   GTP + Adenosyl cobinamide -> GDP + H+ + Adenosyl cobinamide phosphate  (cytosol)
   Genes: cobU

10. 5-aminolevulinate hydro-lyase (adding 5-aminolevulinate and cyclizing; porphobilinogen-forming), EC 4.2.1.24
   2 5-Aminolevulinate -> 2 H2O + H+ + Porphobilinogen  (cytosol)
   Genes: hemB

11. porphobilinogen:(4-[2-carboxyethyl]-3-[carboxymethyl]pyrrol-2-yl)methyltransferase (hydrolysing), EC 2.5.1.61, 4.3.1.8
   H2O + 4 Porphobilinogen -> 4 NH3 + Hydroxymethylbilane  (cytosol)
   Genes: WP_011861963.1

12. Hydroxymethylbilane hydro-lyase(cyclizing), EC 4.2.1.75
   Hydroxymethylbilane <-> H2O + UroporphyrinogenIII  (cytosol)
   Genes: cobA

13. Uroporphyrinogen-III carboxy-lyase, EC 4.1.1.37
   4 H+ + UroporphyrinogenIII -> 4 CO2 + CoproporphyrinogenIII  (cytosol)

14. Coproporphyrinogen:oxygen oxidoreductase(decarboxylating), EC 1.3.3.3
   CoproporphyrinogenIII + O2 + 2 H+ -> 2 H2O + 2 CO2 + ProtoporphyrinogenIX  (cytosol)

15. S-Adenosyl-L-methionine:uroporphyrin-III C-methyltransferase, EC 1.3.1.76
   NAD + Precorrin 2 <-> NADH + 2 H+ + Sirohydrochlorin  (cytosol)
   Genes: KNZ77_RS17200

16. sirohydrochlorin cobalt-lyase, EC 4.99.1.3
   Co2+ + Sirohydrochlorin <-> 2 H+ + Cobalt-precorrin 2  (cytosol)
   Genes: KNZ77_RS17220

17. S-adenosyl-L-methionine:cobalt-factor-II C20-methyltransferase, EC 2.1.1.151
   S-Adenosyl-L-methionine + Cobalt-precorrin 2 <-> S-Adenosyl-homocysteine + H+ + Cobalt-factor III  (cytosol)
   Genes: KNZ77_RS17220

18. cobalt-precorrin-4 methyltransferase, EC 2.1.1.133
   S-Adenosyl-L-methionine + Cobalt-precorrin 4 <-> S-Adenosyl-homocysteine + H+ + Cobalt-precorrin 5  (cytosol)
   Genes: KNZ77_RS17240

19. S-adenosyl-L-methionine:cobalt-precorrin-5B (C1)-methyltransferase, EC 2.1.1.195
   S-Adenosyl-L-methionine + Cobalt-precorrin 5B <-> S-Adenosyl-homocysteine + H+ + Cobalt-precorrin 6  (cytosol)
   Genes: WP_011861964.1

20. precorrin-3B C17-methyltransferase, EC 2.1.1.131
   S-Adenosyl-L-methionine + Cobalt-precorrin 3 <-> S-Adenosyl-homocysteine + Cobalt-precorrin 4  (cytosol)
   Genes: WP_009903755.1

21. rxn07588, EC 2.1.1.-, 2.1.1.132
   S-Adenosyl-L-methionine + Cobalt-precorrin 6B <-> S-Adenosyl-homocysteine + H+ + Cobalt-precorrin 7  (cytosol)
   Genes: KNZ77_RS17245

22. S-adenosyl-L-methionine:cobalt-precorrin-7 C5-methyltransferase, EC 2.1.1.289
   S-Adenosyl-L-methionine + Cobalt-precorrin 7 <-> S-Adenosyl-homocysteine + H+ + Cobalt-precorrin 8  (cytosol)
   Genes: WP_003437741.1

23. precorrin-8X methylmutase, EC 5.4.1.2, 5.4.99.60
   2 H+ + Cobalt-precorrin 8 <-> Cobyrinate  (cytosol)
   Genes: KNZ77_RS17260

24. cobyrinate:L-glutamine amido-ligase (ADP-forming), EC 6.3.5.11
   2 H2O + 2 ATP + 2 L-Glutamine + Cobyrinate -> 2 ADP + 2 Phosphate + 2 L-Glutamate + 2 H+ + Cob(II)yrinate diamide  (cytosol)
   Genes: WP_011861968.1

25. S-adenosyl-L-methionine:precorrin-7 C15-methyltransferase (C-12-decarboxylating), EC 2.1.1.196
   S-Adenosyl-L-methionine + Cobalt-precorrin 7 -> CO2 + S-Adenosyl-homocysteine + Cobalt-precorrin 8  (cytosol)
   Genes: WP_003437741.1

26. precorrin-6A reductase, EC 1.3.1.54
   NADPH + H+ + Cobalt-precorrin 6 <-> NADP + Cobalt-precorrin 6B  (cytosol)
   Genes: cobK

27. cobalt-precorrin 5A acylhydrolase, EC 3.7.1.12
   H2O + Cobalt-precorrin 5 <-> Acetaldehyde + Cobalt-precorrin 5B  (cytosol)
   Genes: cbiG

28. S-Adenosyl-L-methionine:uroporphyrin-III C-methyltransferase, EC 4.99.1.4
   2 H+ + Siroheme <-> Sirohydrochlorin + Fe2+  (cytosol)
   Genes: KNZ77_RS17200

29. Fe(II):oxygen oxidoreductase, EC 1.16.3.1
   O2 + 4 H+ + 4 Fe2+ -> 2 H2O + 4 fe3  (cytosol)
   Genes: WP_003439611.1

30. protoheme ferro-lyase (protoporphyrin-forming), EC 4.99.1.1
   Protoporphyrin + Fe2+ -> Heme + 2 H+  (cytosol)

31. ATP:cobinamide Cobeta-adenosyltransferase, EC 2.5.1.17
   ATP + H+ + Cobinamide -> Triphosphate + Adenosyl cobinamide  (cytosol)
   Genes: WP_011861391.1 or WP_011861391.1

32. ATP:cob(I)alamin Co-beta-adenosyltransferase, EC 2.5.1.17
   ATP + Cbl -> Calomide + Triphosphate  (cytosol)
   Genes: WP_011861391.1

33. ATP:L-threonine O-phosphotransferase, EC 2.7.1.-, 2.7.1.177
   ATP + L-Threonine -> ADP + H+ + L-Threonine phosphate  (cytosol)
   Genes: KNZ77_RS17265

34. L-threonine-O-3-phosphate carboxy-lyase, EC 4.1.1.81
   H+ + L-Threonine phosphate -> CO2 + (R)-1-Aminopropan-2-yl phosphate  (cytosol)
   Genes: WP_011861966.1

35. Nicotinate-nucleotide:dimethylbenzimidazole phospho-D-ribosyltransferase, EC 2.4.2.21
   Nicotinate ribonucleotide + Dimethylbenzimidazole <-> H+ + Niacin + alpha-Ribazole 5'-phosphate  (cytosol)
   Genes: cobT

36. alpha-ribazole 5-phosphate phosphatase, EC 3.1.3.73
   H2O + alpha-Ribazole 5'-phosphate -> Phosphate + alpha-Ribazole  (cytosol)

37. 7(1)-hydroxychlorophyll-a:NADP+ oxidoreductase, EC 1.1.1.294
   7(1)-Hydroxychlorophyll a + NADP -> Chlorophyll b + NADPH + H+  (cytosol)

Subsystem: Porphyrin and chlorophyll metabolism